AGORA2 Lachnoclostridium nov ERR2230065: Nucleotide interconversion
Organism: Lachnoclostridium nov ERR2230065
43 reactions and 30 genes.
Reactions are grouped by the subsystem they have in other AGORA2 strains.

reaction | equation | compartment | EC | gene rule | PMID
ADK1: Adenylate Kinase | AMP + ATP <=> 2 ADP | cytoplasm | 2.7.4.3 | ERR2230065.contigs.RAST.CDS.1562 | -
ADK2: adenylate kinase (Inorganic triphosphate) | AMP + triphosphate(5-) <=> ADP + Diphosphate | cytoplasm | 2.7.4.3 | ERR2230065.contigs.RAST.CDS.1562 | -
ADNCYC: Adenylate Cyclase | ATP => 3,5-cyclic AMP(1-) + Diphosphate | cytoplasm | 4.6.1.1 | ERR2230065.contigs.RAST.CDS.3058 or ERR2230065.contigs.RAST.CDS.3058 | -
ADPRDP: ADPribose Diphosphatase | ADPribose + H2O => AMP + 2 H+ + alpha-D-Ribose 5-phosphate | cytoplasm | 3.6.1.13 | ERR2230065.contigs.RAST.CDS.2106 | -
ADSS: Adenylosuccinate Synthase | L-aspartate + GTP + IMP => N6-(1,2-Dicarboxyethyl)-AMP + GDP + 2 H+ + phosphate | cytoplasm | 6.3.4.4 | ERR2230065.contigs.RAST.CDS.2397 | -
BPNT: 3, 5-Bisphosphate Nucleotidase | H2O + adenosine 3,5-bismonophosphate(4-) => AMP + phosphate | cytoplasm | 3.1.3.7, 3.1.3.97 | - | -
CYTDK1: ATPcytidine 5-Phosphotransferase | ATP + Cytidine => ADP + CMP + H+ | cytoplasm | 2.7.1.213, 2.7.1.48 | ERR2230065.contigs.RAST.CDS.2417 | -
CYTDK2: cytidine kinase (GTP) | Cytidine + GTP => CMP + GDP + H+ | cytoplasm | 2.7.1.213, 2.7.1.48 | ERR2230065.contigs.RAST.CDS.2417 | -
CYTDK3: ITPcytidine 5-phosphotransferase | Cytidine + ITP(3-) => CMP + H+ + IDP(3-) | cytoplasm | 2.7.4.14 | ERR2230065.contigs.RAST.CDS.332 or ERR2230065.contigs.RAST.CDS.94 or ERR2230065.contigs.RAST.CDS.3055 or ERR2230065.contigs.RAST.CDS.272 or ERR2230065.contigs.RAST.CDS.2313 or ERR2230065.contigs.RAST.CDS.1911 | -
CYTK1: Cytidylate Kinase (CMP) | ATP + CMP <=> ADP + CDP | cytoplasm | 2.7.4.14, 2.7.4.25 | ERR2230065.contigs.RAST.CDS.1911 or ERR2230065.contigs.RAST.CDS.2313 or ERR2230065.contigs.RAST.CDS.272 or ERR2230065.contigs.RAST.CDS.3055 or ERR2230065.contigs.RAST.CDS.332 or ERR2230065.contigs.RAST.CDS.94 | -
CYTK2: Cytidylate Kinase (dCMP) | ATP + dCMP <=> ADP + dCDP | cytoplasm | 2.7.4.13, 2.7.4.14, 2.7.4.25 | ERR2230065.contigs.RAST.CDS.332 or ERR2230065.contigs.RAST.CDS.94 or ERR2230065.contigs.RAST.CDS.3055 or ERR2230065.contigs.RAST.CDS.272 or ERR2230065.contigs.RAST.CDS.2313 or ERR2230065.contigs.RAST.CDS.1911 | -
DGK1: Deoxyguanylate Kinase (dGMP:ATP) | ATP + dGMP <=> ADP + dGDP | cytoplasm | 2.7.4.12, 2.7.4.13, 2.7.4.8 | ERR2230065.contigs.RAST.CDS.1683 or ERR2230065.contigs.RAST.CDS.2243 | -
DURIK1: Deoxyuridine Kinase (ATP:Deoxyuridine) | ATP + Deoxyuridine => ADP + dUMP + H+ | cytoplasm | 2.7.1.145, 2.7.1.21 | ERR2230065.contigs.RAST.CDS.1726 | -
TMDS: Thymidylate Synthase | dUMP + 5,10-Methylenetetrahydrofolate => 7,8-Dihydrofolate + dTMP | cytoplasm | 2.1.1.45 | ERR2230065.contigs.RAST.CDS.1259 | -
DTMPK: DTMP Kinase | ATP + dTMP => ADP + dTDP | cytoplasm | 2.7.4.12, 2.7.4.13, 2.7.4.9 | - | -
NDPK4: Nucleoside-Diphosphate Kinase (ATP:dTDP) | ATP + dTDP <=> ADP + dTTP | cytoplasm | 2.7.4.6 | - | -
DURIPP: Deoxyuridine Phosphorylase | Deoxyuridine + phosphate <=> 2-Deoxy-D-ribose 1-phosphate + uracil | cytoplasm | 2.4.2.1, 2.4.2.2, 2.4.2.3, 2.4.2.4 | ERR2230065.contigs.RAST.CDS.1090 | -
IMPD: IMP Dehydrogenase | H2O + IMP + NAD+ => H+ + NADH + Xanthosine 5-phosphate | cytoplasm | 1.1.1.205 | ERR2230065.contigs.RAST.CDS.1486 or ERR2230065.contigs.RAST.CDS.2390 | -
GMPS2: GMP Synthase | ATP + L-glutamine + H2O + Xanthosine 5-phosphate => AMP + L-glutamate + GMP + 2 H+ + Diphosphate | cytoplasm | 6.3.5.2 | ERR2230065.contigs.RAST.CDS.1731 | -
GK1: Guanylate Kinase (GMP:ATP) | ATP + GMP <=> ADP + GDP | cytoplasm | 2.7.4.8 | ERR2230065.contigs.RAST.CDS.2243 or ERR2230065.contigs.RAST.CDS.1683 | -
GK2: guanylate kinase (GMPdATP) | dATP + GMP <=> dADP + GDP | cytoplasm | 2.7.4.8 | ERR2230065.contigs.RAST.CDS.2243 or ERR2230065.contigs.RAST.CDS.1683 | -
r0345: ATP:AMP Phosphotransferase Ec:2.7.4.11 | ATP + dAMP(2-) <=> ADP + dADP | cytoplasm | 2.7.4.11 | ERR2230065.contigs.RAST.CDS.1562 | -
NTD9: 5-Nucleotidase (GMP) | GMP + H2O => Guanosine + phosphate | cytoplasm | 3.1.3.5 | ERR2230065.contigs.RAST.CDS.203 or ERR2230065.contigs.RAST.CDS.2636 or ERR2230065.contigs.RAST.CDS.88 or ERR2230065.contigs.RAST.CDS.1917 | -
GNNUC: Guanosine ribohydrolase | Guanosine + H2O => Guanine + D-ribose | cytoplasm | 3.2.2.1 | ERR2230065.contigs.RAST.CDS.1233 | -
NTD10: 5-Nucleotidase (XMP) | H2O + Xanthosine 5-phosphate => phosphate + xanthosine | cytoplasm | 3.1.3.5 | ERR2230065.contigs.RAST.CDS.203 or ERR2230065.contigs.RAST.CDS.2636 or ERR2230065.contigs.RAST.CDS.1917 or ERR2230065.contigs.RAST.CDS.88 | -
PUNP7: Purine-Nucleoside Phosphorylase (Xanthosine) | phosphate + xanthosine <=> alpha-D-Ribose 1-phosphate + Xanthine | cytoplasm | 2.4.2.-, 2.4.2.1 | ERR2230065.contigs.RAST.CDS.1090 | -
PUNP1: Purine-Nucleoside Phosphorylase (Adenosine) | Adenosine + phosphate <=> Adenine + alpha-D-Ribose 1-phosphate | cytoplasm | 2.4.2.1 | ERR2230065.contigs.RAST.CDS.1090 | -
XTSNH: Xanthosine hydrolase | H2O + xanthosine => D-ribose + Xanthine | cytoplasm | 3.2.2.8 | ERR2230065.contigs.RAST.CDS.1233 | -
INSH: Inosine hydrolase | H2O + Inosine => Hypoxanthine + D-ribose | cytoplasm | 3.2.2.8 | ERR2230065.contigs.RAST.CDS.1233 | -
HXAND: hypoxanthine dehydrogenase | H2O + Hypoxanthine + NAD+ => H+ + NADH + Xanthine | cytoplasm | 1.17.1.4 | ERR2230065.contigs.RAST.CDS.1285 or ERR2230065.contigs.RAST.CDS.193 or ERR2230065.contigs.RAST.CDS.192 or ERR2230065.contigs.RAST.CDS.191 | -
NDPK1: Nucleoside-Diphosphate Kinase (ATP:GDP) | ATP + GDP <=> ADP + GTP | cytoplasm | 2.7.4.6 | - | -
NDPK2: Nucleoside-Diphosphate Kinase (ATP:UDP) | ATP + UDP <=> ADP + UTP | cytoplasm | 2.7.4.6 | - | -
CTPS1: CTP Synthase (NH3) | ATP + Ammonium + UTP => ADP + CTP + 2 H+ + phosphate | cytoplasm | 6.3.4.2 | ERR2230065.contigs.RAST.CDS.248 | -
RNTR3: ribonucleoside-triphosphate reductase (CTP) | CTP + Reduced thioredoxin => dCTP + H2O + Oxidized thioredoxin | cytoplasm | 1.17.4.2 | ERR2230065.contigs.RAST.CDS.1351 | -
CYTDK4: UTPcytidine 5-phosphotransferase | Cytidine + UTP => CMP + H+ + UDP | cytoplasm | 2.7.1.48 | ERR2230065.contigs.RAST.CDS.2417 | -
RNTR4: ribonucleoside-triphosphate reductase (UTP) | Reduced thioredoxin + UTP => dUTP + H2O + Oxidized thioredoxin | cytoplasm | 1.17.4.2 | ERR2230065.contigs.RAST.CDS.1351 | -
NTD6: 5-Nucleotidase (dAMP) | dAMP(2-) + H2O => 2-deoxyadenosine + phosphate | cytoplasm | 3.1.3.5, 3.1.3.89 | ERR2230065.contigs.RAST.CDS.88 or ERR2230065.contigs.RAST.CDS.1917 or ERR2230065.contigs.RAST.CDS.2636 or ERR2230065.contigs.RAST.CDS.203 | -
NTD7: 5-Nucleotidase (AMP) | AMP + H2O => Adenosine + phosphate | cytoplasm | 3.1.3.5 | ERR2230065.contigs.RAST.CDS.203 or ERR2230065.contigs.RAST.CDS.2636 or ERR2230065.contigs.RAST.CDS.1917 or ERR2230065.contigs.RAST.CDS.88 | -
NTD8: 5-Nucleotidase (dGMP) | dGMP + H2O => Deoxyguanosine + phosphate | cytoplasm | 3.1.3.5, 3.1.3.89 | ERR2230065.contigs.RAST.CDS.203 or ERR2230065.contigs.RAST.CDS.2636 or ERR2230065.contigs.RAST.CDS.88 or ERR2230065.contigs.RAST.CDS.1917 | -
RNTR1: ribonucleoside-triphosphate reductase (ATP) | ATP + Reduced thioredoxin => dATP + H2O + Oxidized thioredoxin | cytoplasm | 1.17.4.2 | ERR2230065.contigs.RAST.CDS.1351 | -
RNTR2: ribonucleoside-triphosphate reductase (GTP) | GTP + Reduced thioredoxin => dGTP + H2O + Oxidized thioredoxin | cytoplasm | 1.17.4.2 | ERR2230065.contigs.RAST.CDS.1351 | -
TMDK1: Thymidine Kinase (ATP:Thymidine) | ATP + Thymidine => ADP + dTMP + H+ | cytoplasm | 2.7.1.145, 2.7.1.21 | ERR2230065.contigs.RAST.CDS.1726 | -
UMPK: UMP Kinase | ATP + UMP <=> ADP + UDP | cytoplasm | 2.7.4.14, 2.7.4.22, 2.7.4.4 | - | -